De Novo Triacylglycerol Biosynthesis TG(a-25:0/i-15:0/22:0) (SMP0039356, PW040260)

Organism: Homo sapiens
Category: Metabolic

Summary:
A triglyceride (TG, triacylglycerol, TAG, or triacylglyceride) is an ester derived from glycerol and three fatty acids. Triglycerides are the main constituents of body fat in humans and other animals, as well as vegetable fat. They are also present in the blood to enable the bidirectional transference of adipose fat and blood glucose from the liver, and are a major component of human skin oils. (Wikipedia) De novo biosynthesis of triglycerides is also known as the phosphatidic acid pathway, and it is mainly associated with the liver and adipose tissue. All membrane-localized enzymes are coloured dark green in the image. First, dihydroxyacetone phosphate (or glycerone phosphate) from glycolysis is used by the cytosolic enzyme glycerol-3-phosphate dehydrogenase [NAD(+)] to synthesize sn-glycerol 3-phosphate. Second, the mitochondrial outer membrane enzyme glycerol-3-phosphate acyltransferase esterifies an acyl-group to the sn-1 position of sn-glycerol 3-phosphate to form 1-acyl-sn-glycerol 3-phosphate (lysophosphatidic acid or LPA). The next three steps are localized to the endoplasmic reticulum membrane. The enzyme 1-acyl-sn-glycerol-3-phosphate acyltransferase converts LPA into phosphatidic acid (1,2-diacyl-sn-glycerol 3-phosphate) by esterifying an acyl-group to the sn-2 position of the glycerol backbone. Next, magnesium-dependent phosphatidate phosphatase catalyzes the conversion of phosphatidic acid into diacylglycerol. Last, the enzyme diacylglycerol O-acyltransferase synthesizes triacylglycerol from diacylglycerol and a fatty acyl-CoA.

Reactions:
1. NADH + Dihydroxyacetone phosphate + Hydrogen Ion => NAD + Glycerol 3-phosphate; enzyme: Glycerol-3-phosphate dehydrogenase [NAD(+)], cytoplasmic (GPD1)
2. Anteisopentacosanoyl-CoA + Glycerol 3-phosphate => Coenzyme A + LPA(a-25:0/0:0); enzyme: Glycerol-3-phosphate acyltransferase 1, mitochondrial (GPAM)
3. LPA(a-25:0/0:0) + Isopentadecanoyl-CoA => Coenzyme A + PA(a-25:0/i-15:0); enzyme: 1-acyl-sn-glycerol-3-phosphate acyltransferase alpha (AGPAT1)
4. Water + PA(a-25:0/i-15:0) => DG(a-25:0/i-15:0/0:0) + Phosphate; enzyme: Phosphatidate phosphatase LPIN1 (LPIN1)
5. DG(a-25:0/i-15:0/0:0) + Docosanoyl-CoA => TG(a-25:0/i-15:0/22:0) + Coenzyme A; enzyme: Diacylglycerol O-acyltransferase 1 (DGAT1)

Linked pathways:
Glycolysis via Dihydroxyacetone phosphate

Proteins:
Glycerol-3-phosphate acyltransferase 1, mitochondrial (GPAM, Q9HCL2); Glycerol-3-phosphate dehydrogenase [NAD(+)], cytoplasmic (GPD1, P21695); 1-acyl-sn-glycerol-3-phosphate acyltransferase alpha (AGPAT1, Q99943); Diacylglycerol O-acyltransferase 1 (DGAT1, O75907); Phosphatidate phosphatase LPIN1 (LPIN1, Q14693)

Metabolites:
Anteisopentacosanoyl-CoA; Coenzyme A; DG(a-25:0/i-15:0/0:0); Dihydroxyacetone phosphate; Docosanoyl-CoA; Glycerol 3-phosphate; Hydrogen Ion; Isopentadecanoyl-CoA; LPA(a-25:0/0:0); NAD; NADH; PA(a-25:0/i-15:0); Phosphate; TG(a-25:0/i-15:0/22:0); Water

References:
PMID 18238778, PMID 21873652, PMID 16214399, PMID 8944226, PMID 24549054, PMID 7772607, PMID 14702039, PMID 17974005